NT5049 (franciscozorrilla/melanie_screen_GEMs): Amino acids and related molecules
Organism: an organism or community that the file does not name
9 reactions and 4 genes.
The model file names no subsystems; reactions are grouped by the subsystem or pathway that their identifiers have in BiGG, VMH, KEGG or MetaCyc, so a group may be only a fragment of its pathway.

reaction | equation | compartment | EC | gene rule | PMID
Tetrahydrodipicolinate acetyltransferase | Acetyl-CoA + H2O + 2,3,4,5-Tetrahydrodipicolinate -> CoA + N Acetyl L 2 amino 6 oxopimelate | cytosol | 2.3.1.-, 2.3.1.89 | - | -
Acetyl L L diaminopimelate aminotransferase | L-Glutamate + N Acetyl L 2 amino 6 oxopimelate -> 2-Oxoglutarate + N6 Acetyl LL 2 6 diaminopimelate | cytosol | - | - | -
N6 acetyl LL 2 6 diaminoheptanedioate amidohydrolase | H2O + N6 Acetyl LL 2 6 diaminopimelate <-> LL-2,6-Diaminoheptanedioate + Acetate | cytosol | - | - | -
Imidazole glycerol 3 phosphate synthase | L-Glutamine + 5-[(5-phospho-1-deoxyribulos-1-ylamino)methylideneamino]-1-(5-phosphoribosyl)imidazole-4-carboxamide -> 5-Amino-1-(5-Phospho-D-ribosyl)imidazole-4-carboxamide + D-erythro-1-(Imidazol-4-yl)glycerol 3-phosphate + L-Glutamate + 2 H+ | cytosol | 2.4.2.-, 4.1.3.-, 4.3.2. | NZ_LR699004_1_4201 | -
Imidazolonepropionase | H2O + 4-Imidazolone-5-propanoate -> N-Formimidoyl-L-glutamate | cytosol | 3.5.2, 3.5.2.7 | NZ_LR699004_1_360 | -
L methionine R oxide reductase  trdrd | Reduced thioredoxin + L methionine R oxide -> H2O + L-Methionine + Oxidized thioredoxin | cytosol | - | - | -
L methionine S oxide reductase  trdrd | Reduced thioredoxin + L Methionine S oxide -> H2O + L-Methionine + Oxidized thioredoxin | cytosol | 1.8.4.13, 1.8.4.14 | - | -
Ornithine carbamoyltransferase | Carbamoyl phosphate + L Ornithine <-> L-Citrulline + H+ + Phosphate | cytosol | 2.1.3.3 | NZ_LR699004_1_560 | -
Phosphoribosyl AMP cyclohydrolase | H+ + H2O + 1-(5-Phosphoribosyl)-AMP -> 1-(5-Phosphoribosyl)-5-[(5-phosphoribosylamino)methylideneamino]imidazole-4-carboxamide | cytosol | 3.5.4.19 | NZ_LR699004_1_4202 | -

Genes: NZ_LR699004_1_4201, NZ_LR699004_1_360, NZ_LR699004_1_560, NZ_LR699004_1_4202